One subsystem of Path2Models BMID000000140777, a genome-scale metabolic model of Mycobacterium bovis (strain ATCC BAA-935 / AF2122/97): 27 reactions and 26 genes.
The model assigns no subsystems; reactions are grouped by the KEGG pathway of their KEGG reaction, so a group may be only a fragment of its pathway. Arrows are two-way because the pipeline did not curate directions.

- H2O + GDP-4-dehydro-6-deoxy-alpha-D-mannose(2-) <=> GDP-alpha-D-mannose in the intracellular. GDP-mannose 4,6-hydro-lyase (GDP-4-dehydro-6-deoxy-D-mannose-forming) (EC 4.2.1.47), encoded by Mb0116.
- H(+) + GTP + alpha-D-mannose 1-phosphate(2-) <=> diphosphate(3-) + GDP-alpha-D-mannose in the intracellular. GTP:alpha-D-mannose-1-phosphate guanylyltransferase (EC 2.7.7.13), encoded by Mb3292c.
- H(+) + GDP-alpha-D-mannose + phosphate <=> H(+) + GDP(2-) + alpha-D-mannose 1-phosphate(2-) in the intracellular. GDP:D-mannose-1-phosphate guanylyltransferase (EC 2.7.7.22), encoded by Mb3292c.
- alpha-D-mannose 1-phosphate(2-) <=> D-mannopyranose 6-phosphate(2-) in the intracellular. D-mannose 6-phosphate 1,6-phosphomutase (EC 5.4.2.8), encoded by Mb3285c or Mb3336.
- beta-D-fructofuranose 6-phosphate(2-) <=> D-mannopyranose 6-phosphate(2-) in the intracellular. D-mannose-6-phosphate aldose-ketose-isomerase (EC 5.3.1.8), encoded by Mb3283c.
- H(+) + diphosphate(3-) + UDP-D-glucose(2-) <=> H(+) + UTP (3-) + alpha-D-glucose 1-phosphate(2-) in the intracellular. UTP:alpha-D-glucose-1-phosphate uridylyltransferase (EC 2.7.7.9), encoded by Mb1020.
- alpha-D-glucose 6-phosphate(2-) <=> alpha-D-glucose 1-phosphate(2-) in the intracellular. alpha-D-Glucose 1-phosphate 1,6-phosphomutase (EC 5.4.2.10, 5.4.2.2, 5.4.2.5, 5.4.2.6, 5.4.2.8), encoded by Mb3095c.
- alpha-D-galactose 1-phosphate(2-) + UDP-D-glucose(2-) <=> alpha-D-glucose 1-phosphate(2-) + UDP-alpha-D-galactose in the intracellular. UDP-glucose:alpha-D-galactose-1-phosphate uridylyltransferase (EC 2.7.7.12), encoded by Mb0635.
- H(+) + ATP + alpha-D-glucose 1-phosphate(2-) <=> diphosphate(3-) + ADP-D-glucose in the intracellular. ATP:alpha-D-glucose-1-phosphate adenylyltransferase (EC 2.7.7.27), encoded by Mb1245.
- H(+) + diphosphate(3-) + UDP-N-acetyl-alpha-D-glucosamine(2-) <=> H(+) + UTP (3-) + N-acetyl-alpha-D-glucosamine 1-phosphate(2-) in the intracellular. UTP:N-acetyl-alpha-D-glucosamine-1-phosphate uridylyltransferase (EC 2.7.7.23), encoded by Mb1046c.
- H(+) + CoA + N-acetyl-alpha-D-glucosamine 1-phosphate(2-) <=> acetyl-CoA(4-) + alpha-D-glucosamine 1-phosphate(1-) in the intracellular. Acetyl-CoA:D-glucosamine-1-phosphate N-acetyltransferase (EC 2.3.1.157), encoded by Mb1046c.
- H(+) + CoA + N-acetyl-D-glucosamine 6-phosphate <=> acetyl-CoA(4-) + 2-ammonio-2-deoxy-D-glucopyranose 6-phosphate(1-) in the intracellular. acetyl-CoA:D-glucosamine-6-phosphate N-acetyltransferase (EC 2.3.1.4), encoded by Mb3365.
- L-glutamine zwitterion + beta-D-fructofuranose 6-phosphate(2-) <=> 2-ammonio-2-deoxy-D-glucopyranose 6-phosphate(1-) + L-glutamate in the intracellular. L-glutamine:D-fructose-6-phosphate isomerase (deaminating) (EC 2.6.1.16), encoded by Mb3466c or Mb1182c.
- H2O + N-acetyl-D-glucosamine 6-phosphate <=> acetate + 2-ammonio-2-deoxy-D-glucopyranose 6-phosphate(1-) in the intracellular. N-Acetyl-D-glucosamine-6-phosphate amidohydrolase (EC 3.5.1.25), encoded by Mb3365.
- alpha-D-glucosamine 1-phosphate(1-) <=> 2-ammonio-2-deoxy-D-glucopyranose 6-phosphate(1-) in the intracellular. D-Glucosamine 1-phosphate 1,6-phosphomutase (EC 5.4.2.10, 5.4.2.2), encoded by Mb3471c.
- H2O + 2-ammonio-2-deoxy-D-glucopyranose 6-phosphate(1-) <=> NH4(+) + beta-D-fructofuranose 6-phosphate(2-) in the intracellular. D-glucosamine-6-phosphate aminohydrolase (ketol isomerizing) (EC 3.5.99.6), encoded by Mb1182c or Mb3466c.
- beta-D-fructofuranose 6-phosphate(2-) <=> alpha-D-glucose 6-phosphate(2-) in the intracellular. alpha-D-Glucose 6-phosphate ketol-isomerase (EC 5.3.1.9), encoded by Mb0971c.
- H(+) + alpha-D-glucose 6-phosphate(2-) + ADP <=> ATP + alpha-D-glucose in the intracellular. ATP:alpha-D-glucose 6-phosphotransferase (EC 2.7.1.1, 2.7.1.2), encoded by Mb0669 or Mb2721.
- an oligophosphate + alpha-D-glucose <=> an oligophosphate + alpha-D-glucose 6-phosphate(2-) in the intracellular. Polyphosphate:D-glucose 6-phosphotransferase (EC 2.7.1.63), encoded by Mb2721 or Mb0669.
- H(+) + diphosphate(3-) + UDP-alpha-D-galactose <=> H(+) + UTP (3-) + alpha-D-galactose 1-phosphate(2-) in the intracellular. UTP:alpha-D-galactose-1-phosphate uridylyltransferase (EC 2.7.7.10), encoded by Mb0635.
- H(+) + alpha-D-galactose 1-phosphate(2-) + ADP <=> ATP + D-galactopyranose in the intracellular. ATP:D-galactose 1-phosphotransferase (EC 2.7.1.6), encoded by Mb0636.
- UDP-D-glucose(2-) <=> UDP-alpha-D-galactose in the intracellular. UDP-glucose 4-epimerase (EC 5.1.3.2), encoded by Mb0513 or Mb0550 or Mb0829c or Mb3658c.
- UDP-N-acetyl-alpha-D-glucosamine(2-) + phosphoenolpyruvate <=> UDP-N-acetyl-3-O-(1-carboxylatovinyl)-alpha-D-glucosamine + phosphate in the intracellular. Phosphoenolpyruvate:UDP-N-acetyl-D-glucosamine 1-carboxyvinyl-transferase (EC 2.5.1.7), encoded by Mb1348.
- H(+) + NADH(2-) + UDP-N-acetyl-3-O-(1-carboxylatovinyl)-alpha-D-glucosamine <=> UDP-N-acetyl-alpha-D-muramate + NAD(+) in the intracellular. UDP-N-acetylmuramate:NADP+ oxidoreductase (EC 1.1.1.158), encoded by Mb0492.
- H2O + UDP-D-glucose(2-) + 2 NAD(+) <=> 3 H(+) + 2 NADH(2-) + UDP-alpha-D-glucuronate(3-) in the intracellular. UDP-glucose:NAD+ 6-oxidoreductase (EC 1.1.1.22), encoded by Mb0330.
- H(+) + UDP-N-acetyl-3-O-(1-carboxylatovinyl)-alpha-D-glucosamine + NADPH <=> NADP(+) + UDP-N-acetyl-alpha-D-muramate in the intracellular. UDP-N-acetylmuramate:NADP+ oxidoreductase (EC 1.1.1.158), encoded by Mb0492.
- N,N'-diacetylchitobiose + H2O <=> 2 N-acetyl-D-glucosamine in the intracellular. chitobiose N-acetylglucosaminohydrolase (EC 3.2.1.52), encoded by Mb0243.

Genes: Mb0971c, Mb3095c, Mb0669, Mb2721, Mb1020, Mb0330, Mb3283c, Mb3285c, Mb3336, Mb0116, Mb3292c, Mb0513, Mb0550, Mb0829c, Mb3658c, Mb0635, Mb0636, Mb3466c, Mb1182c, Mb1245, Mb1046c, Mb3365, Mb3471c, Mb1348, Mb0492, Mb0243

Subsystem: Amino sugar and nucleotide sugar metabolism